Thiamine metabolism in Subdoligranulum variabile
Subsystem of 214851.71 (emmamglass/ProbioticsAndWomensHealth), a genome-scale metabolic model of Subdoligranulum variabile. It holds 9 reactions and 8 genes.
The model file names no subsystems; reactions are grouped by the subsystem or pathway that their identifiers have in BiGG, VMH, KEGG or MetaCyc, so a group may be only a fragment of its pathway.
Identifiers like fpa:FPR_28350 are KEGG genes, often of other species, which seem to stand in for this genome's matching genes.

1. Hydroxymethylpyrimidine Kinase (Phosphorylating) (rxn28046_c), EC 2.7.1.49
   Toxopyrimidine + ATP ⇌ ADP + H+ + 4-Amino-5-phosphomethyl-2-methylpyrimidine  (cytosol)
   Genes: fpa:FPR_28350

2. Hydroxymethylpyrimidine Phosphokinase (rxn28109_c), EC 2.7.4.7
   4-Amino-5-phosphomethyl-2-methylpyrimidine + ATP ⇌ 4-Amino-2-methyl-5-diphosphomethylpyrimidine + ADP  (cytosol)
   Genes: fpa:FPR_28350

3. Tmp-Ppase (rxn29006_c), EC 2.5.1.3
   H+ + 4-Methyl-5--2-phosphoethyl-thiazole + 4-Amino-2-methyl-5-diphosphomethylpyrimidine ⇌ PPi + Thiamine phosphate  (cytosol)
   Genes: ruk:A4V00_18100

4. Rxnqt-4191.D (rxn33098_c), EC 3.1.3.-, 3.1.3.100, 3.1.3.2
   Thiamine phosphate + H2O → Thiamin + Phosphate + H+  (cytosol)
   Genes: psuu:Psuf_007680 or fpa:FPR_30240

5. Thiamine Pyrophosphokinase (rxn32226_c), EC 2.7.6.2
   ATP + Thiamin ⇌ AMP + TPP + H+  (cytosol)
   Genes: fpa:FPR_30250

6. Thiamin Diphosphate Phosphohydrolase (rxn31790_c), EC 3.6.1.15
   TPP + H2O ⇌ Phosphate + H+ + Thiamine phosphate  (cytosol)
   Genes: psuu:Psuf_007680 or fpa:FPR_30240

7. ATP:thiamin-phosphate phosphotransferase (rxn38718_c), EC 2.7.4.16
   ATP + Thiamine phosphate → ADP + TPP  (cytosol)
   Genes: amyy:YIM_03255

8. Hydroxyethylthiazole Kinase (rxn31983_c), EC 2.7.1.50
   4-Methyl-5--2-hydroxyethyl-thiazole + ATP ⇌ 4-Methyl-5--2-phosphoethyl-thiazole + ADP + H+  (cytosol)
   Genes: ruk:A4V00_18095

9. 1-Deoxy-D-Xylulose-5-Phosphate Synthase (rxn27845_c), EC 2.2.1.7
   Pyruvate + H+ + Glyceraldehyde3-phosphate → CO2 + 1-deoxy-D-xylulose5-phosphate  (cytosol)
   Genes: fpa:FPR_30440

Genes: psuu:Psuf_007680, fpa:FPR_30240, fpa:FPR_28350, amyy:YIM_03255, ruk:A4V00_18095, fpa:FPR_30250, ruk:A4V00_18100, fpa:FPR_30440